Achromobacter xylosoxidans GCA_001299265.1 (cristalzucsd/Achromobacter_xylosoxidans): Glycerophospholipid metabolism (part 1 of 2)
Organism: Achromobacter xylosoxidans
159 reactions and 31 genes.
The model file names no subsystems; reactions are grouped by the subsystem or pathway that their identifiers have in BiGG, VMH, KEGG or MetaCyc, so a group may be only a fragment of its pathway.

- Sn-Glycero-3-phosphocholine + H2O => H+ + Glycerol 3-phosphate + Choline in the cytoplasm. Glycerophosphodiester phosphodiesterase (Glycerophosphocholine) (EC 3.1.4.46, 3.1.4.2), encoded by G_CUI36006__46__1. Rhea 16061, 16063; KEGG R01030; MetaNetX MNXR100410.
- Glycerol 3-phosphate + CDP-1,2-dioctadecanoylglycerol => H+ + CMP + Phosphatidylglycerophosphate (dioctadecanoyl, n-C18:0) in the cytoplasm. Phosphatidylglycerol synthase (n-C18:0) (EC 2.7.8.5), encoded by G_CUJ58347__46__1. MetaNetX MNXR102595.
- H2O + Phosphatidylglycerophosphate (dioctadecanoyl, n-C18:0) => Phosphate + Phosphatidylglycerol (dioctadecanoyl, n-C18:0) in the cytoplasm. Phosphatidylglycerol phosphate phosphatase (n-C18:0) (EC 3.1.3.27), encoded by G_CUI93519__46__1. MetaNetX MNXR102566.
- Glycerol 3-phosphate + Cis-tetradec-7-enoyl-[acyl-carrier protein] (n-C14:1) => 1-tetradec-7-enoyl-sn-glycerol 3-phosphate + Acyl carrier protein in the cytoplasm. Glycerol-3-phosphate acyltransferase (C14:1) (EC 2.3.1.15), encoded by G_CUI79625__46__1. MetaNetX MNXR99856.
- Cis-tetradec-7-enoyl-[acyl-carrier protein] (n-C14:1) + 1-tetradec-7-enoyl-sn-glycerol 3-phosphate => 1,2-ditetradec-7-enoyl-sn-glycerol 3-phosphate + Acyl carrier protein in the cytoplasm. 1-tetradec-7-enoyl-sn-glycerol 3-phosphate O-acyltransferase (n-C14:1) (EC 2.3.1.51), encoded by G_CUJ65227__46__1 or G_CUJ02454__46__1. MetaNetX MNXR95560.
- H+ + 1,2-ditetradec-7-enoyl-sn-glycerol 3-phosphate + CTP => CDP-1,2-ditetradec-7-enoylglycerol + Diphosphate in the cytoplasm. CDP-diacylglycerol synthetase (n-C14:1) (EC 2.7.7.41), encoded by G_CUI39008__46__1. MetaNetX MNXR97156.
- Glycerol 3-phosphate + CDP-1,2-ditetradec-7-enoylglycerol => Phosphatidylglycerophosphate (ditetradec-7-enoyl, n-C14:1) + H+ + CMP in the cytoplasm. Phosphatidylglycerol synthase (n-C14:1), encoded by G_CUI91562__46__1. MetaNetX MNXR102591.
- Phosphatidylglycerophosphate (ditetradec-7-enoyl, n-C14:1) + H2O => Phosphate + Phosphatidylglycerol (ditetradec-7-enoyl, n-C14:1) in the cytoplasm. Phosphatidylglycerol phosphate phosphatase (n-C14:1), encoded by G_CUI93519__46__1. MetaNetX MNXR102562.
- L-Serine + CDP-1,2-ditetradec-7-enoylglycerol => H+ + CMP + Phosphatidylserine (ditetradec-7-enoyl, n-C14:1) in the cytoplasm. Phosphatidylserine syntase (n-C14:1), encoded by G_CUI83161__46__1. MetaNetX MNXR103268.
- H+ + Phosphatidylserine (ditetradec-7-enoyl, n-C14:1) => Phosphatidylethanolamine (ditetradec-7-enoyl, n-C14:1) + CO2 in the cytoplasm. Phosphatidylserine decarboxylase (n-C14:1), encoded by G_CUI33455__46__1. MetaNetX MNXR103231.
- Glycerol 3-phosphate + Cis-octadec-11-enoyl-[acyl-carrier protein] (n-C18:1) => 1-octadec-11-enoyl-sn-glycerol 3-phosphate + Acyl carrier protein in the cytoplasm. Glycerol-3-phosphate acyltransferase (C18:1) (EC 2.3.1.15), encoded by G_CUI79625__46__1. MetaNetX MNXR99862.
- 1-octadec-11-enoyl-sn-glycerol 3-phosphate + Cis-octadec-11-enoyl-[acyl-carrier protein] (n-C18:1) => 1,2-dioctadec-11-enoyl-sn-glycerol 3-phosphate + Acyl carrier protein in the cytoplasm. 1-octadec-7-enoyl-sn-glycerol 3-phosphate O-acyltransferase (n-C18:1) (EC 2.3.1.51), encoded by G_CUJ65227__46__1 or G_CUJ02454__46__1. MetaNetX MNXR95567.
- H+ + 1,2-dioctadec-11-enoyl-sn-glycerol 3-phosphate + CTP => Diphosphate + CDP-1,2-dioctadec-11-enoylglycerol in the cytoplasm. CDP-diacylglycerol synthetase (n-C18:1) (EC 2.7.7.41), encoded by G_CUI39008__46__1. MetaNetX MNXR97161.
- Glycerol 3-phosphate + CDP-1,2-dioctadec-11-enoylglycerol => H+ + CMP + Phosphatidylglycerophosphate (dioctadec-11-enoyl, n-C18:1) in the cytoplasm. Phosphatidylglycerol synthase (n-C18:1) (EC 2.7.8.5), encoded by G_CUJ58347__46__1. MetaNetX MNXR102596.
- H2O + Phosphatidylglycerophosphate (dioctadec-11-enoyl, n-C18:1) => Phosphate + Phosphatidylglycerol (dioctadec-11-enoyl, n-C18:1) in the cytoplasm. Phosphatidylglycerol phosphate phosphatase (n-C18:1) (EC 3.1.3.27), encoded by G_CUI93519__46__1. MetaNetX MNXR102567.
- 2 S-Adenosyl-L-methionine + Phosphatidylglycerol (dioctadec-11-enoyl, n-C18:1) => 2 H+ + 2 S-Adenosyl-L-homocysteine + Cyclopropane phosphatidylglycerol (dioctadec-11,12-cyclo-anoyl, n-C18:0 cyclo) in the cytoplasm. Cyclopropane fatty acid synthase (Phosphatidylglycerol, n-C18:0) (EC 2.1.1.79), encoded by G_CUI49410__46__1 or G_CUJ57755__46__1. MetaNetX MNXR96655.
- L-Serine + CDP-1,2-dioctadec-11-enoylglycerol => H+ + Phosphatidylserine (dioctadec-11-enoyl, n-C18:1) + CMP in the cytoplasm. Phosphatidylserine syntase (n-C18:1) (EC 2.7.8.8), encoded by G_CUI83161__46__1. MetaNetX MNXR103272.
- H+ + Phosphatidylserine (dioctadec-11-enoyl, n-C18:1) => Phosphatidylethanolamine (dioctadec-11-enoyl, n-C18:1) + CO2 in the cytoplasm. Phosphatidylserine decarboxylase (n-C18:1) (EC 4.1.1.65), encoded by G_CUI33455__46__1. MetaNetX MNXR103235.
- 2 S-Adenosyl-L-methionine + Phosphatidylethanolamine (dioctadec-11-enoyl, n-C18:1) => 2 H+ + 2 S-Adenosyl-L-homocysteine + Cyclopropane phosphatidylethanolamine (dioctadec-11,12-cyclo-anoyl, n-C18:0 cyclo) in the cytoplasm. Cyclopropane fatty acid synthase (Phosphatidylethanolamine, n-C18:0) (EC 2.1.1.79), encoded by G_CUI49410__46__1 or G_CUJ57755__46__1. MetaNetX MNXR96654.
- Glycerol 3-phosphate + Myristoyl-ACP (n-C14:0ACP) => 1-tetradecanoyl-sn-glycerol 3-phosphate + Acyl carrier protein in the cytoplasm. Glycerol-3-phosphate acyltransferase (C14:0) (EC 2.3.1.15), encoded by G_CUI79701__46__1. MetaNetX MNXR99855.
- 1-tetradecanoyl-sn-glycerol 3-phosphate + Myristoyl-ACP (n-C14:0ACP) => 1,2-ditetradecanoyl-sn-glycerol 3-phosphate + Acyl carrier protein in the cytoplasm. 1-tetradecanoyl-sn-glycerol 3-phosphate O-acyltransferase (n-C14:0) (EC 2.3.1.51), encoded by G_CUJ65227__46__1 or G_CUJ02454__46__1. MetaNetX MNXR95559.
- H+ + CTP + 1,2-ditetradecanoyl-sn-glycerol 3-phosphate => CDP-1,2-ditetradecanoylglycerol + Diphosphate in the cytoplasm. CDP-diacylglycerol synthetase (n-C14:0) (EC 2.7.7.41), encoded by G_CUI39008__46__1. MetaNetX MNXR97155.
- Glycerol 3-phosphate + CDP-1,2-ditetradecanoylglycerol => H+ + Phosphatidylglycerophosphate (ditetradecanoyl, n-C14:0) + CMP in the cytoplasm. Phosphatidylglycerol synthase (n-C14:0), encoded by G_CUJ58347__46__1. MetaNetX MNXR102590.
- Phosphatidylglycerophosphate (ditetradecanoyl, n-C14:0) + H2O => Phosphate + Phosphatidylglycerol (ditetradecanoyl, n-C14:0) in the cytoplasm. Phosphatidylglycerol phosphate phosphatase (n-C14:0), encoded by G_CUI93519__46__1. MetaNetX MNXR102561.
- Glycerol 3-phosphate + Palmitoyl-ACP (n-C16:0ACP) => 1-hexadecanoyl-sn-glycerol 3-phosphate + Acyl carrier protein in the cytoplasm. Glycerol-3-phosphate acyltransferase (C16:0) (EC 2.3.1.15), encoded by G_CUI79625__46__1. MetaNetX MNXR99857.
- 1-hexadecanoyl-sn-glycerol 3-phosphate + Palmitoyl-ACP (n-C16:0ACP) => 1,2-dihexadecanoyl-sn-glycerol 3-phosphate + Acyl carrier protein in the cytoplasm. 1-hexadecanoyl-sn-glycerol 3-phosphate O-acyltransferase (n-C16:0) (EC 2.3.1.51), encoded by G_CUJ65227__46__1 or G_CUJ02454__46__1. MetaNetX MNXR95561.
- 1,2-dihexadecanoyl-sn-glycerol 3-phosphate + H+ + CTP => Diphosphate + CDP-1,2-dihexadecanoylglycerol in the cytoplasm. CDP-diacylglycerol synthetase (n-C16:0) (EC 2.7.7.41), encoded by G_CUI39008__46__1. MetaNetX MNXR97157.
- Glycerol 3-phosphate + CDP-1,2-dihexadecanoylglycerol => H+ + Phosphatidylglycerophosphate (dihexadecanoyl, n-C16:0) + CMP in the cytoplasm. Phosphatidylglycerol synthase (n-C16:0) (EC 2.7.8.5), encoded by G_CUJ58347__46__1. MetaNetX MNXR102592.
- Phosphatidylglycerophosphate (dihexadecanoyl, n-C16:0) + H2O => Phosphate + Phosphatidylglycerol (dihexadecanoyl, n-C16:0) in the cytoplasm. Phosphatidylglycerol phosphate phosphatase (n-C16:0) (EC 3.1.3.27), encoded by G_CUI93519__46__1. MetaNetX MNXR102563.
- L-Serine + CDP-1,2-dihexadecanoylglycerol => H+ + Phosphatidylserine (dihexadecanoyl, n-C16:0) + CMP in the cytoplasm. Phosphatidylserine syntase (n-C16:0) (EC 2.7.8.8), encoded by G_CUI83161__46__1. MetaNetX MNXR103269.
- H+ + Phosphatidylserine (dihexadecanoyl, n-C16:0) => Phosphatidylethanolamine (dihexadecanoyl, n-C16:0) + CO2 in the cytoplasm. Phosphatidylserine decarboxylase (n-C16:0) (EC 4.1.1.65), encoded by G_CUI33455__46__1. MetaNetX MNXR103232.
- Glycerol 3-phosphate + Cis-hexadec-9-enoyl-[acyl-carrier protein] (n-C16:1) => 1-hexadec-9-enoyl-sn-glycerol 3-phosphate + Acyl carrier protein in the cytoplasm. Glycerol-3-phosphate acyltransferase (C16:1) (EC 2.3.1.15), encoded by G_CUI79625__46__1. MetaNetX MNXR99859.
- Cis-hexadec-9-enoyl-[acyl-carrier protein] (n-C16:1) + 1-hexadec-9-enoyl-sn-glycerol 3-phosphate => 1,2-dihexadec-9-enoyl-sn-glycerol 3-phosphate + Acyl carrier protein in the cytoplasm. 1-hexadec-7-enoyl-sn-glycerol 3-phosphate O-acyltransferase (n-C16:1) (EC 2.3.1.51), encoded by G_CUJ65227__46__1 or G_CUJ02454__46__1. MetaNetX MNXR95564.
- H+ + CTP + 1,2-dihexadec-9-enoyl-sn-glycerol 3-phosphate => CDP-1,2-dihexadec-9-enoylglycerol + Diphosphate in the cytoplasm. CDP-diacylglycerol synthetase (n-C16:1) (EC 2.7.7.41), encoded by G_CUI39008__46__1. MetaNetX MNXR97159.
- CDP-1,2-dihexadec-9-enoylglycerol + L-Serine => H+ + Phosphatidylserine (dihexadec-9-enoyl, n-C16:1) + CMP in the cytoplasm. Phosphatidylserine syntase (n-C16:1) (EC 2.7.8.8), encoded by G_CUI83161__46__1. MetaNetX MNXR103270.
- H+ + Phosphatidylserine (dihexadec-9-enoyl, n-C16:1) => Phosphatidylethanolamine (dihexadec-9enoyl, n-C16:1) + CO2 in the cytoplasm. Phosphatidylserine decarboxylase (n-C16:1) (EC 4.1.1.65), encoded by G_CUI33455__46__1. MetaNetX MNXR103233.
- 2 S-Adenosyl-L-methionine + Phosphatidylethanolamine (dihexadec-9enoyl, n-C16:1) => 2 H+ + Cyclopropane phosphatidylethanolamine (dihexadec-9,10-cyclo-anoyl, n-C16:0 cyclo) + 2 S-Adenosyl-L-homocysteine in the cytoplasm. Cyclopropane fatty acid synthase (Phosphatidylethanolamine, n-C16:0) (EC 2.1.1.79), encoded by G_CUI49410__46__1 or G_CUJ57755__46__1. MetaNetX MNXR96652.
- CDP-1,2-dihexadec-9-enoylglycerol + Glycerol 3-phosphate => H+ + Phosphatidylglycerophosphate (dihexadec-9-enoyl, n-C16:1) + CMP in the cytoplasm. Phosphatidylglycerol synthase (n-C16:1) (EC 2.7.8.5), encoded by G_CUJ58347__46__1. MetaNetX MNXR102594.
- Phosphatidylglycerophosphate (dihexadec-9-enoyl, n-C16:1) + H2O => Phosphatidylglycerol (dihexadec-9-enoyl, n-C16:1) + Phosphate in the cytoplasm. Phosphatidylglycerol phosphate phosphatase (n-C16:1) (EC 3.1.3.27), encoded by G_CUI93519__46__1. MetaNetX MNXR102565.
- Phosphatidylglycerol (dihexadec-9-enoyl, n-C16:1) + 2 S-Adenosyl-L-methionine => 2 H+ + 2 S-Adenosyl-L-homocysteine + Cyclopropane phosphatidylglycerol (dihexadec-9,10-cyclo-anoyl, n-C16:0 cyclo) in the cytoplasm. Cyclopropane fatty acid synthase (Phosphatidylglycerol, n-C16:0) (EC 2.1.1.79), encoded by G_CUI49410__46__1 or G_CUJ57755__46__1. MetaNetX MNXR96653.
- Glycerol 3-phosphate + Dodecanoyl-ACP (n-C12:0ACP) => 1-dodecanoyl-sn-glycerol 3-phosphate + Acyl carrier protein in the cytoplasm. Glycerol-3-phosphate acyltransferase (C12:0) (EC 2.3.1.15), encoded by G_CUI79625__46__1. MetaNetX MNXR99854.
- Dodecanoyl-ACP (n-C12:0ACP) + 1-dodecanoyl-sn-glycerol 3-phosphate => 1,2-didodecanoyl-sn-glycerol 3-phosphate + Acyl carrier protein in the cytoplasm. 1-tetradecanoyl-sn-glycerol 3-phosphate O-acyltransferase (n-C12:0) (EC 2.3.1.51), encoded by G_CUJ65227__46__1 or G_CUJ02454__46__1. MetaNetX MNXR95558.
- H+ + CTP + 1,2-didodecanoyl-sn-glycerol 3-phosphate => CDP-1,2-didodecanoylglycerol + Diphosphate in the cytoplasm. CDP-diacylglycerol synthetase (n-C12:0) (EC 2.7.7.41), encoded by G_CUI39008__46__1. MetaNetX MNXR97154.
- CDP-1,2-didodecanoylglycerol + Glycerol 3-phosphate => H+ + CMP + Phosphatidylglycerophosphate (didodecanoyl, n-C12:0) in the cytoplasm. Phosphatidylglycerol synthase (n-C12:0) (EC 2.7.8.5), encoded by G_CUJ58347__46__1. MetaNetX MNXR102589.
- H2O + Phosphatidylglycerophosphate (didodecanoyl, n-C12:0) => Phosphate + Phosphatidylglycerol (didodecanoyl, n-C12:0) in the cytoplasm. Phosphatidylglycerol phosphate phosphatase (n-C14:0) (EC 3.1.3.27), encoded by G_CUI93519__46__1. MetaNetX MNXR102560.
- CDP-1,2-didodecanoylglycerol + L-Serine => H+ + Phosphatidylserine (didodecanoyl, n-C12:0) + CMP in the cytoplasm. Phosphatidylserine syntase (n-C12:0) (EC 2.7.8.8), encoded by G_CUI83161__46__1. MetaNetX MNXR103266.
- H+ + Phosphatidylserine (didodecanoyl, n-C12:0) => Phosphatidylethanolamine (didodecanoyl, n-C12:0) + CO2 in the cytoplasm. Phosphatidylserine decarboxylase (n-C12:0) (EC 4.1.1.65), encoded by G_CUI33455__46__1. MetaNetX MNXR103229.
- Glycerol 3-phosphate + Dodecanoly-phosphate (n-C12:0) => H+ + Phosphate + 1-dodecanoyl-sn-glycerol 3-phosphate in the cytoplasm. Acyl-phosphate:glycerol-3-phosphate acyltransferase (C12:0), encoded by G_CUI36312__46__1. MetaNetX MNXR95869.
- Glycerol 3-phosphate + Octadecanoyl-phosphate (n-C18:0) => H+ + Phosphate + 1-octadecanoyl-sn-glycerol 3-phosphate in the cytoplasm. Acyl-phosphate:glycerol-3-phosphate acyltransferase (C18:0), encoded by G_CUI36312__46__1. MetaNetX MNXR95874.
- Octadecanoyl-ACP (n-C18:0ACP) + 1-octadecanoyl-sn-glycerol 3-phosphate => 1,2-dioctadecanoyl-sn-glycerol 3-phosphate + Acyl carrier protein in the cytoplasm. 1-octadecanoyl-sn-glycerol 3-phosphate O-acyltransferase (n-C18:0) (EC 2.3.1.51), encoded by G_CUJ65227__46__1 or G_CUJ02454__46__1. MetaNetX MNXR95565.
- H+ + CTP + 1,2-dioctadecanoyl-sn-glycerol 3-phosphate => CDP-1,2-dioctadecanoylglycerol + Diphosphate in the cytoplasm. CDP-diacylglycerol synthetase (n-C18:0) (EC 2.7.7.41), encoded by G_CUI39008__46__1. MetaNetX MNXR97160.
- L-Serine + CDP-1,2-dioctadecanoylglycerol => H+ + Phosphatidylserine (dioctadecanoyl, n-C18:0) + CMP in the cytoplasm. Phosphatidylserine syntase (n-C18:0) (EC 2.7.8.8), encoded by G_CUI83161__46__1. MetaNetX MNXR103271.
- H+ + Phosphatidylserine (dioctadecanoyl, n-C18:0) => Phosphatidylethanolamine (dioctadecanoyl, n-C18:0) + CO2 in the cytoplasm. Phosphatidylserine decarboxylase (n-C18:0) (EC 4.1.1.65), encoded by G_CUI33455__46__1. MetaNetX MNXR103234.
- Glycerol 3-phosphate + Hexadecanoyl-phosphate (n-C16:1) => H+ + Phosphate + 1-hexadec-9-enoyl-sn-glycerol 3-phosphate in the cytoplasm. Acyl-phosphate:glycerol-3-phosphate acyltransferase (C16:1), encoded by G_CUI36312__46__1. MetaNetX MNXR95873.
- Glycerol 3-phosphate + Hexadecanoyl-phosphate (n-C16:0) => H+ + 1-hexadecanoyl-sn-glycerol 3-phosphate + Phosphate in the cytoplasm. Acyl-phosphate:glycerol-3-phosphate acyltransferase (C16:0), encoded by G_CUI36312__46__1. MetaNetX MNXR95872.
- Glycerol 3-phosphate + Octadecanoyl-phosphate (n-C18:1) => 1-octadec-11-enoyl-sn-glycerol 3-phosphate + H+ + Phosphate in the cytoplasm. Acyl-phosphate:glycerol-3-phosphate acyltransferase (C18:1), encoded by G_CUI36312__46__1. MetaNetX MNXR95875.
- Glycerol 3-phosphate + Tetradecanoyl-phosphate (n-C14:1) => H+ + Phosphate + 1-tetradec-7-enoyl-sn-glycerol 3-phosphate in the cytoplasm. Acyl-phosphate:glycerol-3-phosphate acyltransferase (C14:1), encoded by G_CUI36312__46__1. MetaNetX MNXR95871.
- Glycerol 3-phosphate + Tetradecanoyl-phosphate (n-C14:0) => H+ + Phosphate + 1-tetradecanoyl-sn-glycerol 3-phosphate in the cytoplasm. Acyl-phosphate:glycerol-3-phosphate acyltransferase (C14:0), encoded by G_CUI36312__46__1. MetaNetX MNXR95870.
- Glycerol 3-phosphate + Octadecanoyl-ACP (n-C18:0ACP) => 1-octadecanoyl-sn-glycerol 3-phosphate + Acyl carrier protein in the cytoplasm. Glycerol-3-phosphate acyltransferase (C18:0) (EC 2.3.1.15), encoded by G_CUI36312__46__1. MetaNetX MNXR99860.
- H2O + Sn-Glycero-3-phospho-1-inositol => H+ + Glycerol 3-phosphate + Myo-Inositol in the cytoplasm. Glycerophosphodiester phosphodiesterase (Glycerophosphoinositol) (EC 3.1.4.44), encoded by G_CUI36006__46__1. Rhea 16502, 16501; KEGG R01193; MetaNetX MNXR100414.
- H2O + Sn-Glycero-3-phosphocholine => H+ + Choline + Glycerol 3-phosphate in the periplasm. Glycerophosphodiester phosphodiesterase (Glycerophosphocholine) (EC 3.1.4.46, 3.1.4.2), encoded by G_CUI36006__46__1. Rhea 16061, 16063; KEGG R01030; MetaNetX MNXR100410.
- H2O + Glycerophosphoserine => H+ + L-Serine + Glycerol 3-phosphate in the periplasm. Glycerophosphodiester phosphodiesterase (Glycerophosphoserine) (EC 3.1.4.46), encoded by G_CUI36006__46__1. Rhea 29877, 29875; MetaNetX MNXR100412.
- Glycerophosphoglycerol + H2O => H+ + Glycerol 3-phosphate + Glycerol in the cytoplasm. Glycerophosphodiester phosphodiesterase (Glycerophosphoglycerol) (EC 3.1.4.46), encoded by G_CUI36006__46__1. MetaNetX MNXR100413.
- H2O + 2-Acyl-sn-glycero-3-phosphoethanolamine (n-C18:0) => H+ + Octadecanoate (n-C18:0) + Sn-Glycero-3-phosphoethanolamine in the cytoplasm. Lysophospholipase L2 (2-acylglycerophosphoethanolamine, n-C18:0) (EC 3.1.1.5), encoded by G_CUJ12264__46__1. MetaNetX MNXR101188.
- Sn-Glycero-3-phosphoethanolamine + H2O => H+ + Glycerol 3-phosphate + Ethanolamine in the cytoplasm. Glycerophosphodiester phosphodiesterase (Glycerophosphoethanolamine) (EC 3.1.4.46, 3.1.4.2), encoded by G_CUI36006__46__1. Rhea 29320, 29322; KEGG R01470; MetaNetX MNXR100411.
- Octadecanoate (n-C18:0) + 2-Acyl-sn-glycero-3-phosphoglycerol (n-C18:0) + ATP => Diphosphate + Phosphatidylglycerol (dioctadecanoyl, n-C18:0) + AMP in the cytoplasm. 2-acyl-glycerophospho-glycerol acyltransferase (n-C18:0), encoded by G_CUJ08715__46__1. MetaNetX MNXR94776.
- Octadecanoate (n-C18:0) + ATP + 2-Acyl-sn-glycero-3-phosphoethanolamine (n-C18:0) => Diphosphate + Phosphatidylethanolamine (dioctadecanoyl, n-C18:0) + AMP in the cytoplasm. 2-acyl-glycerophospho-ethanolamine acyltransferase (n-C18:0) (EC 2.3.1.40), encoded by G_CUJ01659__46__1 or G_CUJ07244__46__1 or G_CUJ58020__46__1 or G_CUI54502__46__1 or G_CUI68768__46__1 or G_CUJ08715__46__1. MetaNetX MNXR94762.
- Applipoprotein + Phosphatidylethanolamine (dihexadecanoyl, n-C16:0) => Lipoprotein + 2-Acyl-sn-glycero-3-phosphoethanolamine (n-C16:0) in the periplasm. Apolipoprotein N-acyltransferase (phosphatidylethanolamine, periplasm), encoded by G_CUJ53127__46__1. MetaNetX MNXR95782.
- H2O + Phosphatidylglycerophosphate (ditetradecanoyl, n-C14:0) => Phosphatidylglycerol (ditetradecanoyl, n-C14:0) + Phosphate in the periplasm. Phosphatidylglycerol phosphate phosphatase (periplasm, n-C14:0), encoded by G_CUI93519__46__1. MetaNetX MNXR102561.
- 2 Phosphatidylglycerol (ditetradecanoyl, n-C14:0) <=> Cardiolipin (tetratetradecanoyl, n-C14:0) + Glycerol in the periplasm. Cardiolipin synthase (periplasmic, n-C14:0), encoded by G_CUJ04830__46__1 or G_CUI91595__46__1 or G_CUJ40073__46__1. MetaNetX MNXR96782.
- 2 Phosphatidylglycerol (dioctadec-11-enoyl, n-C18:1) <=> Glycerol + Cardiolipin (tetraoctadec-11-enoyl, n-C18:1) in the periplasm. Cardiolipin synthase (periplasmic, n-C18:1), encoded by G_CUJ04830__46__1 or G_CUJ40073__46__1. MetaNetX MNXR96788.
- 2 Phosphatidylglycerol (ditetradec-7-enoyl, n-C14:1) <=> Cardiolipin (tetratetradec-7-enoyl, n-C14:1) + Glycerol in the periplasm. Cardiolipin synthase (periplasmic, n-C14:1), encoded by G_CUJ04830__46__1 or G_CUI91595__46__1 or G_CUJ40073__46__1. MetaNetX MNXR96783.
- 2 Phosphatidylglycerol (dihexadec-9-enoyl, n-C16:1) <=> Glycerol + Cardiolipin (tetrahexadec-9-enoyl, n-C16:1) in the periplasm. Cardiolipin synthase (periplasmic, n-C16:1), no gene assigned. MetaNetX MNXR96786.
- H2O + Cardiolipin (tetrahexadec-9-enoyl, n-C16:1) => H+ + 1,2-dihexadec-9-enoyl-sn-glycerol 3-phosphate + Phosphatidylglycerol (dihexadec-9-enoyl, n-C16:1) in the periplasm. Cardiolipin hydrolase (periplasm, n-C16:1), no gene assigned. MetaNetX MNXR96778.
- 2 Phosphatidylglycerol (dioctadecanoyl, n-C18:0) <=> Glycerol + Cardiolipin (tetraoctadecanoyl, n-C18:0) in the periplasm. Cardiolipin synthase (periplasmic, n-C18:0), encoded by G_CUJ04830__46__1. MetaNetX MNXR96787.
- 2 Phosphatidylglycerol (didodecanoyl, n-C12:0) <=> Cardiolipin (tetradodecanoyl, n-C12:0) + Glycerol in the periplasm. Cardiolipin synthase (periplasmic, n-C12:0), encoded by G_CUJ04830__46__1. MetaNetX MNXR96781.
- 2 Phosphatidylglycerol (dihexadecanoyl, n-C16:0) <=> Glycerol + Cardiolipin (tetrahexadecanoyl, n-C16:0) in the periplasm. Cardiolipin synthase (periplasmic, n-C16:0), encoded by G_CUJ04830__46__1. MetaNetX MNXR96784.
- H2O + Phosphatidylglycerophosphate (ditetradec-7-enoyl, n-C14:1) => Phosphatidylglycerol (ditetradec-7-enoyl, n-C14:1) + Phosphate in the periplasm. Phosphatidylglycerol phosphate phosphatase (periplasm, n-C14:1), encoded by G_CUI93519__46__1. MetaNetX MNXR102562.
- H2O + Phosphatidylglycerol (ditetradec-7-enoyl, n-C14:1) => H+ + Tetradecenoate (n-C14:1) + 1-Acyl-sn-glycero-3-phosphoglycerol (n-C14:1) in the periplasm. Phospholipase A2 (phosphatidylglycerol, n-C14:1) (periplasm), encoded by G_CUJ42509__46__1. MetaNetX MNXR103005.
- H2O + 1-Acyl-sn-glycero-3-phosphoglycerol (n-C14:1) => H+ + Tetradecenoate (n-C14:1) + Glycerophosphoglycerol in the periplasm. Lysophospholipase L1 (2-acylglycerophosphoglycerol, n-C14:1) (periplasm), encoded by G_CUI35941__46__1. MetaNetX MNXR101157.